CLIB215 (cdanielmachado/yeast_36_strains): Histidine metabolism
Organism: Saccharomyces cerevisiae S288C
12 reactions and 14 genes.
The model file names no subsystems; reactions are grouped by the subsystem or pathway that their identifiers have in BiGG, VMH, KEGG or MetaCyc, so a group may be only a fragment of its pathway.

reaction | equation | compartment | EC | gene rule | PMID
ALLTAHr: Allantoate amidinohydrolase  reversible | Allantoate + H2O ⇌ (-)-Ureidoglycolate + Urea | cytosol | 3.5.3.4 | DAL2 [YIR029W] | -
PRPPS: Phosphoribosylpyrophosphate synthetase | ATP + Alpha-D-Ribose 5-phosphate ⇌ AMP + H+ + 5-Phospho-alpha-D-ribose 1-diphosphate | cytosol | 2.7.6.1 | PRS3 [YHL011C] or PRS5 [YOL061W] or PRS2 [YER099C] or PRS4 [YBL068W] or PRS1 [YKL181W] | -
ATPPRT: ATP phosphoribosyltransferase | ATP + 5-Phospho-alpha-D-ribose 1-diphosphate → Diphosphate + 1-(5-Phosphoribosyl)-ATP | cytosol | 2.4.2.17 | HIS1 [YER055C] | -
PRATPP: Phosphoribosyl-ATP pyrophosphatase | H2O + 1-(5-Phosphoribosyl)-ATP → H+ + Diphosphate + 1-(5-Phosphoribosyl)-AMP | cytosol | 3.6.1.31 | HIS4 [YCL030C] | -
PRAMPC: Phosphoribosyl-AMP cyclohydrolase | H2O + 1-(5-Phosphoribosyl)-AMP → 1-(5-Phosphoribosyl)-5-[(5-phosphoribosylamino)methylideneamino]imidazole-4-carboxamide | cytosol | 3.5.4.19 | HIS4 [YCL030C] | -
PRMICI: 1-(5-phosphoribosyl)-5-[(5-phosphoribosylamino)methylideneamino)imidazole-4-carboxamide isomerase | 1-(5-Phosphoribosyl)-5-[(5-phosphoribosylamino)methylideneamino]imidazole-4-carboxamide → 5-[(5-phospho-1-deoxyribulos-1-ylamino)methylideneamino]-1-(5-phosphoribosyl)imidazole-4-carboxamide | cytosol | 5.3.1.16 | HIS6 [YIL020C] | -
IG3PS: Imidazole-glycerol-3-phosphate synthase | L-Glutamine + 5-[(5-phospho-1-deoxyribulos-1-ylamino)methylideneamino]-1-(5-phosphoribosyl)imidazole-4-carboxamide → 5-Amino-1-(5-Phospho-D-ribosyl)imidazole-4-carboxamide + D-erythro-1-(Imidazol-4-yl)glycerol 3-phosphate + L-Glutamate + H+ | cytosol | 2.4.2.-, 4.1.3.-, 4.3.2. | HIS7 [YBR248C] | -
IGPDH: Imidazoleglycerol-phosphate dehydratase | D-erythro-1-(Imidazol-4-yl)glycerol 3-phosphate → H2O + 3-(Imidazol-4-yl)-2-oxopropyl phosphate | cytosol | 4.2.1.19 | HIS3 [YOR202W] | -
HSTPT: Histidinol-phosphate transaminase | L-Glutamate + 3-(Imidazol-4-yl)-2-oxopropyl phosphate → 2-Oxoglutarate + L-Histidinol phosphate | cytosol | 2.6.1.9 | HIS5 [YIL116W] | -
HISTP: Histidinol-phosphatase | H2O + L-Histidinol phosphate → L-Histidinol + Phosphate | cytosol | 3.1.3.15 | HIS2 [YFR025C] | -
HISTD: Histidinol dehydrogenase | H2O + L-Histidinol + 2 NAD+ → 3 H+ + L-Histidine + 2 NADH | cytosol | 1.1.1.23 | HIS4 [YCL030C] | -
ARMT: HnRNP arginine N methyltransferase | S-Adenosyl-L-methionine + L-Histidine → N pai Methyl L histidine + S-Adenosyl-L-homocysteine + H+ | cytosol | 2.1.1.- | HMT1 [YBR034C] | -

Genes: DAL2, HMT1, HIS1, HIS4, HIS2, HIS5, HIS7, HIS3, HIS6, PRS3, PRS5, PRS2, PRS4, PRS1